Path2Models BMID000000142831: Glycosaminoglycan degradation
Organism: Providencia stuartii (strain MRSN 2154)
2 reactions and 2 genes.
The model assigns no subsystems; reactions are grouped by the KEGG pathway of their KEGG reaction, so a group may be only a fragment of its pathway. Arrows are two-way because the pipeline did not curate directions.

1. R07809_c, EC 3.2.1.52
   H2O + MNXM9280 <=> N-acetyl-D-galactosamine + MNXM9325  (intracellular)
   Genes: S70_05380 or S70_16625

2. R07810_c, EC 3.2.1.52
   H2O + MNXM7904 <=> N-acetyl-D-galactosamine + MNXM9325  (intracellular)
   Genes: S70_05380 or S70_16625

Genes: S70_05380, S70_16625